SRR9206224.asm1 (Gibbons-Lab/2021_microbiome_course_data): Energy Metabolism
Organism: an organism or community that the file does not name
3 reactions and 9 genes.
The model file names no subsystems; reactions are grouped by the subsystem or pathway that their identifiers have in BiGG, VMH, KEGG or MetaCyc, so a group may be only a fragment of its pathway.

- 2 Ferrocytochrome C [cytosol] + 4 H+ [cytosol] + 0.5 O2 [cytosol] → 2 Ferricytochrome c [cytosol] + H2O [cytosol] + 2 H+ [periplasm]. Cytochrome-c oxidase (2 protons translocated) periplasm (EC 1.9.3.1), no gene assigned. MetaNetX MNXR138189.
- 2 Ferricytochrome c [cytosol] + H+ [cytosol] + Menaquinol 8 [cytosol] → 2 Ferrocytochrome C [cytosol] + 3 H+ [periplasm] + Menaquinone 8 [cytosol]. Menaquinone cytochrome oxidoreductase (periplasmic) 3 proton translocated / 2e-, encoded by k141_26_74 and k141_26_75 and k141_43_114. MetaNetX MNXR138201.
- Hydrogen [cytosol] + 2 H+ [cytosol] + Menaquinone 8 [cytosol] → 2 H+ [extracellular space] + Menaquinol 8 [cytosol]. Hydrogenase (menaquinone8: 2 protons), encoded by k141_25_354 and k141_25_355 and k141_42_18 and k141_42_19 and k141_42_20 and k141_42_21. Rhea 29051, 29052; MetaNetX MNXR100754.